One subsystem of kegg_model (ArnaudBelcour/kegg2bipartitegraph), a genome-scale metabolic model of an organism or community that the file does not name: 10 reactions and 37 genes.

1. (S)-malate:NAD+ oxidoreductase
   (S)-Malate + NAD+ -> Oxaloacetate + NADH + H+  (cytosol)
   Genes: K00024 or K00025 or K00026

2. (S)-malate hydro-lyase (fumarate-forming)
   (S)-Malate -> Fumarate + H2O  (cytosol)
   Genes: K01675 or K01676 or K01677 or K01678 or K01679 or K01774

3. (2S,3R)-3-hydroxybutane-1,2,3-tricarboxylate pyruvate-lyase (succinate-forming)
   (2S,3R)-3-Hydroxybutane-1,2,3-tricarboxylate -> Pyruvate + Succinate  (cytosol)
   Genes: K01637 or K03417

4. succinate:quinone oxidoreductase
   Quinone + Succinate -> Hydroquinone + Fumarate  (cytosol)
   Genes: K00233 or K00234 or K00235 or K00236 or K00237 or K00239 or K00240 or K00241 or K00242 or K00244 or K00245 or K00246 or K00247 or K18859 or K18860 or K25801 or K25995 or K25996

5. (2S,3R)-3-hydroxybutane-1,2,3-tricarboxylate hydro-lyase
   (2S,3R)-3-Hydroxybutane-1,2,3-tricarboxylate -> (Z)-But-2-ene-1,2,3-tricarboxylate + H2O  (cytosol)
   Genes: K01682 or K27802

6. (S)-malate:quinone oxidoreductase
   (S)-Malate + Quinone -> Oxaloacetate + Hydroquinone  (cytosol)
   Genes: K00116

7. propanoyl-CoA:oxaloacetate C-propanoyltransferase (thioester-hydrolysing, 1-carboxyethyl-forming);
   2-Methylcitrate + CoA -> Propanoyl-CoA + Oxaloacetate + H2O  (cytosol)
   Genes: K01659 or K27797

8. (2S,3S)-2-hydroxybutane-1,2,3-tricarboxylate hydro-lyase [(Z)-but-2-ene-1,2,3-tricarboxylate-forming]
   2-Methylcitrate -> (Z)-But-2-ene-1,2,3-tricarboxylate + H2O  (cytosol)
   Genes: K01720

9. (2S,3S)-2-hydroxybutane-1,2,3-tricarboxylate hydro-lyase (2-methyl-trans-aconitate forming)
   2-Methylcitrate -> 2-Methyl-trans-aconitate + H2O  (cytosol)
   Genes: K20455

10. R11264
   2-Methyl-trans-aconitate -> (Z)-But-2-ene-1,2,3-tricarboxylate  (cytosol)
   Genes: K09788

Genes: K00024, K00025, K00026, K01675, K01676, K01677, K01678, K01679, K01774, K01637, K03417, K01682, K27802, K00116, K01659, K27797, K01720, K09788, K00233, K00234, K00235, K00236, K00237, K00239, K00240, K00241, K00242, K00244, K00245, K00246, K00247, K18859, K18860, K25801, K25995, K25996, K20455

Subsystem: Methylcitrate cycle